Galactose metabolism in Peptostreptococcus stomatis DSM 17678
Subsystem of Peptostreptococcus_stomatis_DSM_17678 (TobyL98/RP2_gutFBA), a genome-scale metabolic model of Peptostreptococcus stomatis DSM 17678. It holds 3 reactions and 3 genes.

- H+ + UTP + (2R,3R,4S,5R,6R)-3,4,5-trihydroxy-6-(hydroxymethyl)oxan-2-yl phosphate <=> Diphosphate + UDP-D-galactose(2-) in the cytosol. galactose-1-phosphate uridylyltransferase (EC 2.7.7.10, 2.7.7.64), encoded by g.2602.peg.951.
- UDPglucose <=> UDP-D-galactose(2-) in the cytosol. UDPglucose 4-epimerase (EC 5.1.3.2), encoded by g.2602.peg.1510.
- H+ + UTP + D-Glucose 1-phosphate <=> Diphosphate + UDPglucose in the cytosol. UTP-glucose-1-phosphate uridylyltransferase, encoded by g.2602.peg.324.